One subsystem of 380_genome (pavan-kumar-s/community_modelling), a genome-scale metabolic model of an organism or community that the file does not name: 8 reactions and 1 gene.

- H2O + Acetamide → NH3 + Acetate in the cytosol. Acetamide amidohydrolase (EC 3.5.1.4), encoded by NODE_8_259924_258461.
- H2O + H+ + 2-Phenylacetamide → NH3 + PACT in the cytosol. 2-phenylacetamide amidohydrolase (EC 3.5.1.4), encoded by NODE_8_259924_258461.
- H2O + Indole-3-acetamide → NH3 + Indoleacetate in the cytosol. Indole-3-acetamide amidohydrolase (EC 3.5.1.4), encoded by NODE_8_259924_258461.
- H2O + 4-Guanidinobutanamide → NH3 + 4-Guanidinobutanoate in the cytosol. 4-Guanidinobutanamide amidohydrolase (EC 3.5.1.4), encoded by NODE_8_259924_258461.
- H2O + Acrylamide → NH3 + Acrylate in the cytosol. AMID5 (EC 3.5.1.4), encoded by NODE_8_259924_258461.
- H2O + Benzamide → NH3 + Benzoate in the cytosol. Acylamide aminohydrolase (EC 3.5.1.4), encoded by NODE_8_259924_258461.
- H2O + Monocarboxylic acid amide → NH3 + Carboxylic acid in the cytosol. Monocarboxylic acid amide amidohydrolase (EC 3.5.1.4), encoded by NODE_8_259924_258461.
- H2O + Nicotinamide → NH3 + Niacin in the cytosol. Nicotinamidase (EC 3.5.1.4), encoded by NODE_8_259924_258461.

Subsystem: indole-3-acetate biosynthesis III (bacteria)